Cardiolipin Biosynthesis CL(14:1(11Z)/14:1(11Z)/20:1(13Z)/22:0) (SMP0008638, PW009496)

Organism: Saccharomyces cerevisiae
Category: Metabolite Pathway / Metabolic

Description
The biosynthesis of cardiolipin (CL) begins in the endoplasmic reticulum. Glycerone phosphate interacts with an NADPH resulting in the release of NADP and glycerol 3-phosphate. Glycerol 3-phosphate reacts with glycerol-3-phosphate O-acyltransferase resulting in the release of 1-acyl-sn-glycerol 3-phosphate (lysophosphatidic acid or LysoPA). The resulting compound reacts with an acyl-CoA via lysophosphatidate acyltransferase, resulting in the release of a phosphatidic acid (PA or 1,2-diacyl-sn-glycerol 3-phosphate). Phosphatidic acid is transported to the mitochondrial outer membrane. Once in, it gets transported into the mitochondrial inner membrane. The phosphatidic acid reacts with cytidine triphosphate through a phosphatidate cytidyltransferase resulting in the release of a CDP-diacylglycerol (CDP-DG). The resulting compound reacts with a glycerol 3-phosphate through a CDP-diacylglycerol-glycerol-3-phosphate 3-phosphatidyltransferase resulting in the release of cytidine monophosphate and phosphatidylglycerophosphate (PGP). PGP reacts with phosphatidylglycerophosphatase GEP4 resulting in the release of phosphatidylglycerol (PG). PG reacts with a CDP-DG through a cardiolipin synthase resulting in the release of CL and cytidine monophosphate. Cardiolipin remodelling begins with the removal of an acyl chain to form 1-monolysocardiolipin (1-MLCL) via the lipase Cld1p. This is followed by the enzyme Taz1p transferring an acyl chain from a phospholipid (e.g. phosphatidylcholine) to reform cardiolipin.

Reactions and transport
1. Hydrogen Ion + Glycerone phosphate + NADPH => NADP + Glycerol 3-phosphate
2. (2E)-Hexadecenoyl-CoA + Glycerol 3-phosphate => Coenzyme A + 1-palmitoylglycerol 3-phosphate; catalyst: Glycerol-3-phosphate O-acyltransferase (GPT2, SCT1)
3. Palmityl-CoA + 1-palmitoylglycerol 3-phosphate => Coenzyme A + PA(14:1(11Z)/14:1(11Z)); catalyst: oleoyl-CoA: lysophosphatidate acyltransferase (LOA1, ALE1, TGL4, SLC1, TGL5)
4. Transport: PA(14:1(11Z)/14:1(11Z)) [Mitochondrial Outer Membrane] => PA(14:1(11Z)/14:1(11Z)) [Inner Membrane]; transporter: Ups1/Mdm35p heterodimer (UPS1, MDM35)
5. Transport: PA(14:1(11Z)/14:1(11Z)) [Endoplasmic Reticulum] => PA(14:1(11Z)/14:1(11Z)) [Mitochondrial Outer Membrane]; transporter: ERMES COMPLEX (MMM1, MDM12, MDM10, MDM34)
6. Cytidine triphosphate + PA(14:1(11Z)/14:1(11Z)) + Hydrogen Ion => Pyrophosphate + CDP-DG(14:1(11Z)/14:1(11Z)); catalyst: Phosphatidate cytidylyltransferase (CDS1, TAM41); EC 2.7.7.41
7. CDP-DG(14:1(11Z)/14:1(11Z)) + Glycerol 3-phosphate => Cytidine monophosphate + PGP(16:0/16:0) + Hydrogen Ion; catalyst: CDP-diacylglycerol--glycerol-3-phosphate 3-phosphatidyltransferase (PGS1); EC 2.7.8.5
8. Water + PGP(16:0/16:0) => PG(16:0/16:0) + Phosphate; catalyst: Phosphatidylglycerophosphatase GEP4, mitochondrial (GEP4); EC 3.1.3.27
9. PG(16:0/16:0) + CDP-DG(20:1(13Z)/22:0) => Cytidine monophosphate + CL(14:1(11Z)/14:1(11Z)/20:1(13Z)/22:0) + Hydrogen Ion; catalyst: Cardiolipin synthase (CMP-forming) (CRD1); EC 2.7.8.41
10. CL(14:1(11Z)/14:1(11Z)/20:1(13Z)/22:0) => CL(14:1(11Z)/14:1(11Z)/20:1(13Z)/22:0) (the change is not specified)
11. CL(14:1(11Z)/14:1(11Z)/20:1(13Z)/22:0) => 1-MLCL(0:0/16:0/16:0/16:0); catalyst: lipase Cldp1 (CENPK1137D_3078)
12. 1-MLCL(0:0/16:0/16:0/16:0) => 2-MLCL(16:0/16:0/16:0/0:0)
13. 2-MLCL(16:0/16:0/16:0/0:0) => 2-MLCL(16:0/16:0/16:0/0:0) (the change is not specified)
14. 2-MLCL(16:0/16:0/16:0/0:0) => CL(14:1(11Z)/14:1(11Z)/20:1(13Z)/22:0); catalyst: transacylase Taz1p (CENPK1137D_1833)

Proteins
Glycerol-3-phosphate O-acyltransferase 2 (GPT2, P36148); Glycerol-3-phosphate O-acyltransferase 1 (SCT1, P32784); acyl-CoA:lyso-phospholipid acyltransferase (ALE1, Q08548); Probable 1-acyl-sn-glycerol-3-phosphate acyltransferase (SLC1, P33333); Lipase 4 (TGL4, P36165); Lysophosphatidic acid:oleoyl-CoA acyltransferase 1 (LOA1, Q06508); Lipase 5 (TGL5, Q12043); CDP-diacylglycerol--glycerol-3-phosphate 3-phosphatidyltransferase (PGS1, P25578); Phosphatidate cytidylyltransferase, mitochondrial (TAM41, P53230); Phosphatidylglycerophosphatase GEP4, mitochondrial (GEP4, P38812); Protein UPS1, mitochondrial (UPS1, Q05776); Mitochondrial distribution and morphology protein 34 (MDM34, P53083); Phosphatidate cytidylyltransferase (CDS1, P38221); Mitochondrial distribution and morphology protein 35 (MDM35, O60200); Maintenance of mitochondrial morphology protein 1 (MMM1, P41800); Mitochondrial distribution and morphology protein 10 (MDM10, P18409); Mitochondrial distribution and morphology protein 12 (MDM12, Q92328); Cardiolipin synthase (CMP-forming) (CRD1, Q07560); lipase Cldp1 (CENPK1137D_3078, N1P9W4); transacylase Taz1p (CENPK1137D_1833, N1NWI7)

Metabolites
(2E)-Hexadecenoyl-CoA; 1-MLCL(0:0/16:0/16:0/16:0); 1-palmitoylglycerol 3-phosphate; 2-MLCL(16:0/16:0/16:0/0:0); CDP-DG(14:1(11Z)/14:1(11Z)); CDP-DG(20:1(13Z)/22:0); CL(14:1(11Z)/14:1(11Z)/20:1(13Z)/22:0); Coenzyme A; Cytidine monophosphate; Cytidine triphosphate; Glycerol 3-phosphate; Glycerone phosphate; Hydrogen Ion; NADP; NADPH; PA(14:1(11Z)/14:1(11Z)); PG(16:0/16:0); PGP(16:0/16:0); Palmityl-CoA; Phosphate; Pyrophosphate; Water

References
PMID 8196651, PMID 7961476, PMID 15210723, PMID 7476212, PMID 8789261, PMID 9169874, PMID 11544256, PMID 8196765, PMID 24374639, PMID 7608137, PMID 1332308, PMID 8972579, PMID 8203164